A KEGG organism pathway
Organism: Anaplasma phagocytophilum JM (Prokaryotes > Bacteria > Alphaproteobacteria > Anaplasma)
Genes are placed on KEGG's reference pathway by orthology. The organism may not use every step.

Reactions:
* 1D-myo-Inositol 3-phosphate => myo-Inositol. 1D-myo-Inositol 3-phosphate + H2O <=> myo-Inositol + Orthophosphate (R01187, EC 3.1.3.25). Catalysed by myo-inositol-1(or 4)-monophosphatase: WSQ_02645.
* Inositol 1-phosphate => myo-Inositol. Inositol 1-phosphate + H2O <=> myo-Inositol + Orthophosphate (R01185, EC 3.1.3.25). Catalysed by myo-inositol-1(or 4)-monophosphatase: WSQ_02645.
* Glycerone phosphate => D-Glyceraldehyde 3-phosphate. D-Glyceraldehyde 3-phosphate <=> Glycerone phosphate (R01015, EC 5.3.1.1). Catalysed by triosephosphate isomerase (TIM): WSQ_02960.
* myo-Inositol 4-phosphate => myo-Inositol. myo-Inositol 4-phosphate + H2O <=> myo-Inositol + Orthophosphate (R01186, EC 3.1.3.25). Catalysed by myo-inositol-1(or 4)-monophosphatase: WSQ_02645.

Name of this pathway: Inositol phosphate metabolism - Anaplasma phagocytophilum JM
KEGG pathway apha00562
Class: Metabolism > Carbohydrate metabolism
